AGORA2 Enterococcus faecium UAA1280: Nucleotide salvage pathway
Organism: Enterococcus faecium UAA1280
4 reactions and 4 genes.

reaction | equation | compartment | EC | gene rule | PMID
ADPT: Adenine Phosphoribosyltransferase | Adenine + 5-Phospho-alpha-D-ribose 1-diphosphate → AMP + Diphosphate | cytosol | 2.4.2.7, 2.4.2.8 | UA3_RS07870 | -
GUAPRT: Guanine Phosphoribosyltransferase | Guanine + 5-Phospho-alpha-D-ribose 1-diphosphate → GMP + Diphosphate | cytosol | 2.4.2.22, 2.4.2.7, 2.4.2.8 | UA3_RS14980 | -
HXPRT: Hypoxanthine Phosphoribosyltransferase (Hypoxanthine) | Hypoxanthine + 5-Phospho-alpha-D-ribose 1-diphosphate → IMP + Diphosphate | cytosol | 2.4.2.8 | UA3_RS14980 | -
UPPRT: uracil phosphoribosyltransferase | 5-Phospho-alpha-D-ribose 1-diphosphate + uracil → Diphosphate + UMP | cytosol | 2.4.2.9 | UA3_RS07675 and (UA3_RS07675 or UA3_RS13280) | -